A KEGG organism pathway
Organism: Bordetella pertussis Tohama I (Prokaryotes > Bacteria > Betaproteobacteria > Bordetella) (part 2 of 2)
Projected from a reference pathway through KEGG orthologs, so not all of it need apply to this organism.

Further reactions
  Pyruvate <=> Acetyl-CoA. Pyruvate + CoA + NAD+ <=> Acetyl-CoA + CO2 + NADH + H+ (R00209, EC 1.2.1.104). Catalysed by pyruvate dehydrogenase E1 component: aceE (BP0993), aceE (BP1121); dihydrolipoyl dehydrogenase: lpdA (BP0618), lpdA (BP0995), odhL (BP1126), BP1729; pyruvate dehydrogenase E2 component (dihydrolipoyllysine-residue acetyltransferase): aceF (BP0994).
  Succinate semialdehyde <=> Succinate. Succinate semialdehyde + NAD+ + H2O <=> Succinate + NADH + H+ (R00713, EC 1.2.1.16). Catalysed by succinate-semialdehyde dehydrogenase / glutarate-semialdehyde dehydrogenase: gabD, BP3624.
  Succinate semialdehyde <=> Succinate. Succinate semialdehyde + NADP+ + H2O <=> Succinate + NADPH + H+ (R00714, EC 1.2.1.16, 1.2.1.79). Catalysed by succinate-semialdehyde dehydrogenase / glutarate-semialdehyde dehydrogenase: gabD, BP3624.
  (S)-3-Hydroxybutanoyl-CoA <=> Acetoacetyl-CoA. (S)-3-Hydroxybutanoyl-CoA + NADP+ <=> Acetoacetyl-CoA + NADPH + H+ (R01976, EC 1.1.1.157). Catalysed by 3-hydroxybutyryl-CoA dehydrogenase: BP0217.
  Adipyl-CoA <=> 5-Carboxy-2-pentenoyl-CoA. Adipyl-CoA + FAD <=> 5-Carboxy-2-pentenoyl-CoA + FADH2 (R06943, EC 1.3.99.-). Catalysed by acyl-CoA dehydrogenase: BP3308.
  L-Glutamate <=> L-Glutamine. 2 L-Glutamate + NADP+ <=> L-Glutamine + 2-Oxoglutarate + NADPH + H+ (R00114, EC 1.4.1.13). Catalysed by glutamate synthase (NADPH) large chain: gltB; glutamate synthase (NADPH) small chain: BP3754.
  L-Glutamate <=> 2-Oxoglutarate. L-Glutamate + NAD+ + H2O <=> 2-Oxoglutarate + Ammonia + NADH + H+ (R00243, EC 1.4.1.3). Catalysed by glutamate dehydrogenase (NAD(P)+): gdhA.
  2-Oxoglutarate <=> Succinyl-CoA. 2-Oxoglutarate + CoA + NAD+ <=> Succinyl-CoA + CO2 + NADH + H+ (R08549, EC 1.2.1.105). Catalysed by 2-oxoglutarate dehydrogenase E1 component: odhA (BP1124); dihydrolipoyl dehydrogenase: lpdA, odhL, BP1729; 2-oxoglutarate dehydrogenase E2 component (dihydrolipoamide succinyltransferase): odhB (BP1125).
  4-Aminobutanoate <=> Succinate semialdehyde. 4-Aminobutanoate + 2-Oxoglutarate <=> Succinate semialdehyde + L-Glutamate (R01648, EC 2.6.1.19). Catalysed by 4-aminobutyrate aminotransferase: goaG (BP1977); 4-aminobutyrate aminotransferase / (S)-3-amino-2-methylpropionate transaminase / 5-aminovalerate transaminase: BP2298.
  4-Aminobutanoate <=> Succinate semialdehyde. 4-Aminobutanoate + Pyruvate <=> Succinate semialdehyde + L-Alanine (R10178, EC 2.6.1.96). Catalysed by 4-aminobutyrate---pyruvate transaminase: BP2305.
  L-Glutamate <=> L-Glutamyl-tRNA(Glu). tRNA(Glu) + L-Glutamate + ATP <=> L-Glutamyl-tRNA(Glu) + Diphosphate + AMP (R05578, EC 6.1.1.17). Catalysed by glutamyl-tRNA synthetase: gltX (BP2978).
  L-Glutamyl-tRNA(Glu) <=> (S)-4-Amino-5-oxopentanoate. L-Glutamyl-tRNA(Glu) + NADPH + H+ <=> (S)-4-Amino-5-oxopentanoate + tRNA(Glu) + NADP+ (R04109, EC 1.2.1.70). Catalysed by glutamyl-tRNA reductase: hemA (BP0677).
  (S)-4-Amino-5-oxopentanoate <=> 5-Aminolevulinate. 5-Aminolevulinate <=> (S)-4-Amino-5-oxopentanoate (R02272, EC 5.4.3.8). Catalysed by glutamate-1-semialdehyde 2,1-aminomutase: hemL (BP0315).
  5-Aminolevulinate <=> Porphobilinogen. 2 5-Aminolevulinate <=> Porphobilinogen + 2 H2O (R00036, EC 4.2.1.24). Catalysed by porphobilinogen synthase: hemB (BP3648).
  Porphobilinogen <=> Hydroxymethylbilane. 4 Porphobilinogen + H2O <=> Hydroxymethylbilane + 4 Ammonia (R00084, EC 2.5.1.61). Catalysed by hydroxymethylbilane synthase: HemC (BP2537).
  Hydroxymethylbilane <=> Uroporphyrinogen III. Hydroxymethylbilane <=> Uroporphyrinogen III + H2O (R03165, EC 4.2.1.75). Catalysed by uroporphyrinogen-III synthase: BP2536.
  Uroporphyrinogen III <=> Precorrin 2. 2 S-Adenosyl-L-methionine + Uroporphyrinogen III <=> 2 S-Adenosyl-L-homocysteine + Precorrin 2 (R03194, EC 2.1.1.107). Catalysed by uroporphyrin-III C-methyltransferase / precorrin-2 dehydrogenase / sirohydrochlorin ferrochelatase: cysG (BP1055); uroporphyrin-III C-methyltransferase: BP2535.
  Precorrin 2 <=> Sirohydrochlorin. Precorrin 2 + NAD+ <=> Sirohydrochlorin + NADH + H+ (R03947, EC 1.3.1.76). Catalysed by uroporphyrin-III C-methyltransferase / precorrin-2 dehydrogenase / sirohydrochlorin ferrochelatase: cysG.
  Isocitrate <=> Glyoxylate. Isocitrate <=> Succinate + Glyoxylate (R00479, EC 4.1.3.1). Catalysed by isocitrate/methylisocitrate lyase: aceA.
  3-Phospho-D-glycerate <=> 3-Phosphonooxypyruvate. 3-Phospho-D-glycerate + NAD+ <=> 3-Phosphonooxypyruvate + NADH + H+ (R01513, EC 1.1.1.95). Catalysed by D-3-phosphoglycerate dehydrogenase / 2-oxoglutarate reductase: serA (BP0155).
  D-Ribose 5-phosphate <=> 5-Phospho-alpha-D-ribose 1-diphosphate. ATP + D-Ribose 5-phosphate <=> AMP + 5-Phospho-alpha-D-ribose 1-diphosphate (R01049, EC 2.7.6.1). Catalysed by ribose-phosphate pyrophosphokinase: prsA (BP3125).
  D-Lysine <=> 6-Amino-2-oxohexanoate. D-Lysine + 2-Oxo acid <=> 6-Amino-2-oxohexanoate + D-Amino acid (R02851, EC 2.6.1.21). Catalysed by D-alanine transaminase: BP0103, BP0769.
  L-Serine <=> O-Acetyl-L-serine. L-Serine + Acetyl-CoA <=> O-Acetyl-L-serine + CoA (R00586, EC 2.3.1.30). Catalysed by serine O-acetyltransferase: srpH (BP1972).
  L-Serine <=> 5,10-Methylenetetrahydromethanopterin. L-Serine + 5,6,7,8-Tetrahydromethanopterin <=> 5,10-Methylenetetrahydromethanopterin + Glycine + H2O (R09099, EC 2.1.2.1). Catalysed by glycine hydroxymethyltransferase: glyA.
  2-Phospho-D-glycerate <=> 3-Phospho-D-glycerate (R01518, EC 5.4.2.11). Catalysed by 2,3-bisphosphoglycerate-dependent phosphoglycerate mutase: gpmA (BP0607); 2,3-bisphosphoglycerate-dependent phosphoglycerate mutase: gpmB (BP1455).
  alpha-D-Glucose 6-phosphate <=> beta-D-Fructose 6-phosphate (R02740, EC 5.3.1.9). Catalysed by glucose-6-phosphate isomerase: pgi.
  Homogentisate <=> 4-Maleylacetoacetate. Homogentisate + Oxygen <=> 4-Maleylacetoacetate (R02519, EC 1.13.11.5). Catalysed by homogentisate 1,2-dioxygenase: hmgA (BP3134).
  4-Maleylacetoacetate <=> 4-Fumarylacetoacetate (R03181, EC 5.2.1.2). Catalysed by maleylacetoacetate isomerase: BP1238.
  3-Fumarylpyruvate <=> Fumarate + Pyruvate. 3-Fumarylpyruvate + H2O <=> Fumarate + Pyruvate (R01085, EC 3.7.1.20). Catalysed by fumarylpyruvate hydrolase: BP2532.
  4-Hydroxybenzoate <=> Phenol. 4-Hydroxybenzoate <=> Phenol + CO2 (R01238, EC 4.1.1.61). Catalysed by flavin prenyltransferase: BP0681.
  Formate <=> CO2. Formate + NAD+ <=> H+ + CO2 + NADH (R00519, EC 1.17.1.9). Catalysed by formate dehydrogenase: BP1513; formate dehydrogenase major subunit: fdhA (BP1472); formate dehydrogenase subunit gamma: fdhC (BP1475).
  4-Hydroxybenzoate <=> 4-Hydroxybenzoyl-CoA. 4-Hydroxybenzoyl-CoA + H2O <=> 4-Hydroxybenzoate + CoA (R01301, EC 3.1.2.23). Catalysed by 4-hydroxybenzoyl-CoA thioesterase: BP0312.
  2,3-Dihydroxybenzoate <=> Catechol. 2,3-Dihydroxybenzoate <=> Catechol + CO2 (R00821, EC 4.1.1.46). Catalysed by 2,3-dihydroxybenzoate decarboxylase: BP0578.
  S-(Hydroxymethyl)glutathione <=> S-Formylglutathione. S-(Hydroxymethyl)glutathione + NAD+ <=> S-Formylglutathione + NADH + H+ (R06983, EC 1.1.1.284). Catalysed by S-(hydroxymethyl)glutathione dehydrogenase / alcohol dehydrogenase: adhI (BP3751).
  S-Formylglutathione <=> Formate. S-Formylglutathione + H2O <=> Formate + Glutathione (R00527, EC 3.1.2.12). Catalysed by S-formylglutathione hydrolase: BP3750.
  N-Methyl-L-glutamate <=> Formaldehyde. N-Methyl-L-glutamate + Acceptor + H2O <=> L-Glutamate + Formaldehyde + Reduced acceptor (R00609, EC 1.5.99.5). Catalysed by methylglutamate dehydrogenase subunit A: soxB (BP2518); methylglutamate dehydrogenase subunit B: soxD (BP2517); methylglutamate dehydrogenase subunit C: soxA (BP2516); methylglutamate dehydrogenase subunit D: soxG (BP2515).
  Toluene <=> 3-Cresol. Toluene + Oxygen + NADPH + H+ <=> 3-Cresol + NADP+ + H2O (R03562, EC 1.14.13.-). Catalysed by toluene monooxygenase electron transfer component: BP0066.
  Toluene <=> 4-Cresol. Toluene + NADH + H+ + Oxygen <=> 4-Cresol + NAD+ + H2O (R05666, EC 1.14.13.236). Catalysed by toluene monooxygenase electron transfer component: BP0066.
  L-Aspartate 4-semialdehyde <=> (2S,4S)-4-Hydroxy-2,3,4,5-tetrahydrodipicolinate. L-Aspartate 4-semialdehyde + Pyruvate <=> (2S,4S)-4-Hydroxy-2,3,4,5-tetrahydrodipicolinate + H2O (R10147, EC 4.3.3.7). Catalysed by 4-hydroxy-tetrahydrodipicolinate synthase: BP0644, dapA (BP1570), BP2654, BP3687.
  Pimeloyl-CoA <=> 6-Carboxyhex-2-enoyl-CoA. Pimeloyl-CoA + NAD+ <=> 6-Carboxyhex-2-enoyl-CoA + NADH + H+ (R05311, EC 1.3.1.62). Catalysed by pimeloyl-CoA dehydrogenase large subunit: BP0653; pimeloyl-CoA dehydrogenase small subunit: BP0652.
  3-Hydroxypimeloyl-CoA <=> 3-Oxopimeloyl-CoA. 3-Hydroxypimeloyl-CoA + NAD+ <=> 3-Oxopimeloyl-CoA + NADH + H+ (R05305, EC 1.1.1.35). Catalysed by 3-hydroxyacyl-CoA dehydrogenase: BP0669.
  3-Oxopimeloyl-CoA <=> Glutaryl-CoA. 3-Oxopimeloyl-CoA + CoA <=> Glutaryl-CoA + Acetyl-CoA (R05586, EC 2.3.1.16). Catalysed by acetyl-CoA acyltransferase: BP0668.
  Urea <=> HCO3- + Ammonia. Urea + 2 H2O <=> HCO3- + 2 Ammonia (R13420, EC 3.5.1.5). Catalysed by urease subunit alpha: ureC (BP3168); urease subunit beta: ureB (BP3169); urease subunit gamma: ureA (BP3171).
  Ammonia <=> L-Glutamine. ATP + L-Glutamate + Ammonia <=> ADP + Orthophosphate + L-Glutamine (R00253, EC 6.3.1.2). Catalysed by glutamine synthetase: glnA (BP1596).
  Acrylic acid <=> Acrylamide. Acrylic acid + Ammonia <=> Acrylamide + H2O (R05551, EC 3.5.1.4). Catalysed by amidase: BP0487, BP0722, BP2039.
  3-Oxoadipate <=> 3-Oxoadipyl-CoA. Succinyl-CoA + 3-Oxoadipate <=> Succinate + 3-Oxoadipyl-CoA (R02990, EC 2.8.3.6). Catalysed by 3-oxoadipate CoA-transferase, alpha subunit: catI (BP0221), pcaI (BP1788); 3-oxoadipate CoA-transferase, beta subunit: catJ (BP0222), pcaJ (BP1789).
  Anthranilate <=> Anthraniloyl-CoA. ATP + Anthranilate + CoA <=> AMP + Diphosphate + Anthraniloyl-CoA (R00982, EC 6.2.1.32). Catalysed by 2-aminobenzoate-CoA ligase: BP0311.
  Thiosulfate <=> Sulfite. Thiosulfate + Cyanide ion <=> Sulfite + Thiocyanate (R01931, EC 2.8.1.1). Catalysed by thiosulfate/3-mercaptopyruvate sulfurtransferase: BP2280.
  D-Glucose 1-phosphate <=> UDP-glucose. UTP + D-Glucose 1-phosphate <=> Diphosphate + UDP-glucose (R00289, EC 2.7.7.9). Catalysed by UTP--glucose-1-phosphate uridylyltransferase: BP3403.
  UDP-glucose <=> UDP-glucuronate. UDP-glucose + H2O + 2 NAD+ <=> UDP-glucuronate + 2 NADH + 2 H+ (R00286, EC 1.1.1.22). Catalysed by UDPglucose 6-dehydrogenase: rkpK (BP3728).
  O-Phospho-L-serine <=> L-Serine. O-Phospho-L-serine + H2O <=> L-Serine + Orthophosphate (R00582, EC 3.1.3.3). Catalysed by phosphoserine phosphatase: serB (BP0863).
  (R)-Lactate <=> Pyruvate. (R)-Lactate + NAD+ <=> Pyruvate + NADH + H+ (R00704, EC 1.1.1.28). Catalysed by D-lactate dehydrogenase (quinone): dld (BP0651).
  Ethanol <=> Acetaldehyde. Ethanol + NAD+ <=> Acetaldehyde + NADH + H+ (R00754, EC 1.1.1.1). Catalysed by alcohol dehydrogenase: BP0777, BP2601; S-(hydroxymethyl)glutathione dehydrogenase / alcohol dehydrogenase: adhI.
  D-Fructose 1-phosphate <=> Glycerone phosphate. D-Fructose 1-phosphate <=> Glycerone phosphate + D-Glyceraldehyde (R02568, EC 4.1.2.13). Catalysed by fructose-bisphosphate aldolase, class II: fba.
  D-Glucose 1-phosphate <=> alpha-D-Glucose 6-phosphate (R00959, EC 5.4.2.2). Catalysed by phosphomannomutase / phosphoglucomutase: pgm (BP1970), pgm (BP3141).
  Pyridoxamine <=> Pyridoxal. Pyridoxamine + H2O + Oxygen <=> Pyridoxal + Ammonia + Hydrogen peroxide (R01710, EC 1.4.3.5). Catalysed by pyridoxamine 5'-phosphate oxidase: pdxH (BP3251).
  Pyridoxine <=> Pyridoxal. Pyridoxine + Oxygen <=> Pyridoxal + Hydrogen peroxide (R01711, EC 1.4.3.5). Catalysed by pyridoxamine 5'-phosphate oxidase: pdxH.
  L-Homoserine <=> O-Phospho-L-homoserine. ATP + L-Homoserine <=> ADP + O-Phospho-L-homoserine (R01771, EC 2.7.1.39). Catalysed by homoserine kinase type II: thrB (BP1084).
  O-Phospho-L-homoserine <=> L-Threonine. O-Phospho-L-homoserine + H2O <=> L-Threonine + Orthophosphate (R01466, EC 4.2.3.1). Catalysed by threonine synthase: thrC (BP2783).
  L-Threonine <=> Glycine. L-Threonine <=> Glycine + Acetaldehyde (R00751, EC 4.1.2.48). Catalysed by threonine aldolase: ltaE (BP2407).
  L-Homoserine <=> L-Aspartate 4-semialdehyde. L-Homoserine + NAD+ <=> L-Aspartate 4-semialdehyde + NADH + H+ (R01773, EC 1.1.1.3). Catalysed by homoserine dehydrogenase: BP2784.
  L-Homoserine <=> L-Aspartate 4-semialdehyde. L-Homoserine + NADP+ <=> L-Aspartate 4-semialdehyde + NADPH + H+ (R01775, EC 1.1.1.3). Catalysed by homoserine dehydrogenase: BP2784.
  L-Homoserine <=> O-Succinyl-L-homoserine. Succinyl-CoA + L-Homoserine <=> CoA + O-Succinyl-L-homoserine (R01777, EC 2.3.1.46). Catalysed by homoserine O-acetyltransferase/O-succinyltransferase: metX (BP0047).
  Androstenedione <=> Androsta-1,4-diene-3,17-dione. Androstenedione + Acceptor <=> Androsta-1,4-diene-3,17-dione + Reduced acceptor (R09884, EC 1.3.99.4). Catalysed by 3-oxosteroid 1-dehydrogenase: BP3500.
  (S)-Lactate <=> Pyruvate. (S)-Lactate + NAD+ <=> Pyruvate + NADH + H+ (R00703, EC 1.1.1.27). Catalysed by L-lactate dehydrogenase: ldh (BP0379).
  N-Succinyl-LL-2,6-diaminoheptanedioate <=> LL-2,6-Diaminoheptanedioate. N-Succinyl-LL-2,6-diaminoheptanedioate + H2O <=> Succinate + LL-2,6-Diaminoheptanedioate (R02734, EC 3.5.1.18). Catalysed by succinyl-diaminopimelate desuccinylase: dapE (BP1763).
  LL-2,6-Diaminoheptanedioate <=> meso-2,6-Diaminoheptanedioate (R02735, EC 5.1.1.7). Catalysed by diaminopimelate epimerase: dapF (BP3074).
  meso-2,6-Diaminoheptanedioate <=> L-Lysine. meso-2,6-Diaminoheptanedioate <=> L-Lysine + CO2 (R00451, EC 4.1.1.20). Catalysed by diaminopimelate decarboxylase: lysA (BP3653).
  L-Fuculose 1-phosphate <=> (S)-Lactaldehyde + Glycerone phosphate. L-Fuculose 1-phosphate <=> Glycerone phosphate + (S)-Lactaldehyde (R02262, EC 4.1.2.17). Catalysed by L-fuculose-phosphate aldolase: BP2662.
  2-Carboxy-2,5-dihydro-5-oxofuran-2-acetate <=> 2-Oxo-2,3-dihydrofuran-5-acetate. 2-Carboxy-2,5-dihydro-5-oxofuran-2-acetate <=> 2-Oxo-2,3-dihydrofuran-5-acetate + CO2 (R03470, EC 4.1.1.44). Catalysed by 4-carboxymuconolactone decarboxylase: pcaC (BP0231).
  3-Hydroxy-3-(4-methylpent-3-en-1-yl)glutaryl-CoA <=> 7-Methyl-3-oxo-6-octenoyl-CoA. 3-Hydroxy-3-(4-methylpent-3-en-1-yl)glutaryl-CoA <=> 7-Methyl-3-oxo-6-octenoyl-CoA + Acetate (R08090, EC 4.1.3.4). Catalysed by hydroxymethylglutaryl-CoA lyase: hmgcL (BP0556), BP3695.
  7-Methyl-3-oxo-6-octenoyl-CoA <=> 5-Methylhex-4-enoyl-CoA + Acetyl-CoA. 7-Methyl-3-oxo-6-octenoyl-CoA + CoA <=> 5-Methylhex-4-enoyl-CoA + Acetyl-CoA (R08091, EC 2.3.1.16). Catalysed by acetyl-CoA acyltransferase: BP0668.
  (2E)-5-Methylhexa-2,4-dienoyl-CoA <=> 3-Hydroxy-5-methylhex-4-enoyl-CoA. (2E)-5-Methylhexa-2,4-dienoyl-CoA + H2O <=> 3-Hydroxy-5-methylhex-4-enoyl-CoA (R08093, EC 4.2.1.17). Catalysed by enoyl-CoA hydratase: BP3277.
  5-Methyl-3-oxo-4-hexenoyl-CoA <=> 3-Methylcrotonyl-CoA. 5-Methyl-3-oxo-4-hexenoyl-CoA + CoA <=> 3-Methylcrotonyl-CoA + Acetyl-CoA (R08095, EC 2.3.1.16). Catalysed by acetyl-CoA acyltransferase: BP0668.
  O-Phospho-L-serine <=> 3-Phosphonooxypyruvate. O-Phospho-L-serine + 2-Oxoglutarate <=> 3-Phosphonooxypyruvate + L-Glutamate (R04173, EC 2.6.1.52). Catalysed by phosphoserine aminotransferase: serC (BP0945).
  2,3,4,5-Tetrahydrodipicolinate <=> (2S,4S)-4-Hydroxy-2,3,4,5-tetrahydrodipicolinate. 2,3,4,5-Tetrahydrodipicolinate + NAD+ + H2O <=> (2S,4S)-4-Hydroxy-2,3,4,5-tetrahydrodipicolinate + NADH + H+ (R04198, EC 1.17.1.8). Catalysed by 4-hydroxy-tetrahydrodipicolinate reductase: dapB (BP2509).
  2,3,4,5-Tetrahydrodipicolinate <=> (2S,4S)-4-Hydroxy-2,3,4,5-tetrahydrodipicolinate. 2,3,4,5-Tetrahydrodipicolinate + NADP+ + H2O <=> (2S,4S)-4-Hydroxy-2,3,4,5-tetrahydrodipicolinate + NADPH + H+ (R04199, EC 1.17.1.8). Catalysed by 4-hydroxy-tetrahydrodipicolinate reductase: dapB.
  Protoanemonin <=> cis-Acetylacrylate. Protoanemonin + H2O <=> cis-Acetylacrylate (R05510, EC 3.1.1.45). Catalysed by carboxymethylenebutenolidase: BP1256, BP2713.
  2,3,4,5-Tetrahydrodipicolinate <=> N-Succinyl-2-L-amino-6-oxoheptanedioate. Succinyl-CoA + 2,3,4,5-Tetrahydrodipicolinate + H2O <=> CoA + N-Succinyl-2-L-amino-6-oxoheptanedioate (R04365, EC 2.3.1.117). Catalysed by 2,3,4,5-tetrahydropyridine-2,6-dicarboxylate N-succinyltransferase: dapD (BP1764).
  N-Succinyl-LL-2,6-diaminoheptanedioate <=> N-Succinyl-2-L-amino-6-oxoheptanedioate. N-Succinyl-LL-2,6-diaminoheptanedioate + 2-Oxoglutarate <=> N-Succinyl-2-L-amino-6-oxoheptanedioate + L-Glutamate (R04475, EC 2.6.1.17). Catalysed by acetylornithine/N-succinyldiaminopimelate aminotransferase: argM (BP0451), argD (BP3539).
  cis-4-Carboxymethylenebut-2-en-4-olide <=> 2-Maleylacetate. cis-4-Carboxymethylenebut-2-en-4-olide + H2O <=> 2-Maleylacetate (R03893, EC 3.1.1.45). Catalysed by carboxymethylenebutenolidase: BP1256, BP2713.
  Chloroacetaldehyde <=> Chloroacetic acid. Chloroacetaldehyde + NAD+ + H2O <=> Chloroacetic acid + NADH + H+ (R05286, EC 1.2.1.3). Catalysed by aldehyde dehydrogenase (NAD+): BP0465.
  Chloroacetic acid <=> Glycolate. Chloroacetic acid + H2O <=> Glycolate + Hydrochloric acid (R05287, EC 3.8.1.2). Catalysed by 2-haloacid dehalogenase: BP2017.
  trans-3-Chloro-2-propene-1-ol <=> trans-3-Chloroallyl aldehyde. trans-3-Chloro-2-propene-1-ol + NAD+ <=> trans-3-Chloroallyl aldehyde + NADH + H+ (R05233, EC 1.1.1.1). Catalysed by alcohol dehydrogenase: BP0777, BP2601; S-(hydroxymethyl)glutathione dehydrogenase / alcohol dehydrogenase: adhI.
  trans-3-Chloroallyl aldehyde <=> trans-3-Chloroacrylic acid. trans-3-Chloroallyl aldehyde + H2O <=> trans-3-Chloroacrylic acid + 2 H+ (R05237, EC 1.2.1.3). Catalysed by aldehyde dehydrogenase (NAD+): BP0465.
  cis-3-Chloro-2-propene-1-ol <=> cis-3-Chloroallyl aldehyde. cis-3-Chloro-2-propene-1-ol + NAD+ <=> cis-3-Chloroallyl aldehyde + NADH + H+ (R05234, EC 1.1.1.1). Catalysed by alcohol dehydrogenase: BP0777, BP2601; S-(hydroxymethyl)glutathione dehydrogenase / alcohol dehydrogenase: adhI.
  cis-3-Chloroallyl aldehyde <=> cis-3-Chloroacrylic acid. cis-3-Chloroallyl aldehyde + H2O <=> cis-3-Chloroacrylic acid + 2 H+ (R05238, EC 1.2.1.3). Catalysed by aldehyde dehydrogenase (NAD+): BP0465.
  4-Hydroxyphthalate <=> 3-Hydroxybenzoate. 4-Hydroxyphthalate <=> 3-Hydroxybenzoate + CO2 (R05375, EC 4.1.1.55). Catalysed by 4,5-dihydroxyphthalate decarboxylase: BP0683.
  2,4-Dichlorophenoxyacetate <=> 2,4-Dichlorophenol. 2,4-Dichlorophenoxyacetate + 2-Oxoglutarate + Oxygen <=> 2,4-Dichlorophenol + Glyoxylate + Succinate + CO2 (R05419, EC 1.14.11.-). Catalysed by 2,4-dichlorophenoxyacetate dioxygenase: tfdA (BP1665).
  Benzoylacetyl-CoA <=> Benzoyl-CoA. Benzoylacetyl-CoA + CoA <=> Benzoyl-CoA + Acetyl-CoA (R05506, EC 2.3.1.16). Catalysed by acetyl-CoA acyltransferase: BP0668.
  3-(3-Hydroxyphenyl)propanoic acid <=> 3-(2,3-Dihydroxyphenyl)propanoate. 3-(3-Hydroxyphenyl)propanoic acid + Oxygen + NADH + H+ <=> 3-(2,3-Dihydroxyphenyl)propanoate + H2O + NAD+ (R06786, EC 1.14.13.127). Catalysed by 3-(3-hydroxy-phenyl)propionate hydroxylase: BP3131.
  Phenylpropanoate <=> cis-3-(Carboxy-ethyl)-3,5-cyclo-hexadiene-1,2-diol. Phenylpropanoate + Oxygen + NADH + H+ <=> cis-3-(Carboxy-ethyl)-3,5-cyclo-hexadiene-1,2-diol + NAD+ (R06782, EC 1.14.12.19). Catalysed by 3-phenylpropionate/trans-cinnamate dioxygenase ferredoxin reductase component: BP0585; 3-phenylpropionate/trans-cinnamate dioxygenase ferredoxin component: BP0586.
  4-Chlorophenoxyacetate <=> 4-Chlorophenol. 4-Chlorophenoxyacetate + 2-Oxoglutarate + Oxygen <=> 4-Chlorophenol + Glyoxylate + Succinate + CO2 (R05493, EC 1.14.11.-). Catalysed by 2,4-dichlorophenoxyacetate dioxygenase: tfdA.
  cis-2-Chloro-4-carboxymethylenebut-2-en-1,4-olide <=> 2-Chloromaleylacetate. cis-2-Chloro-4-carboxymethylenebut-2-en-1,4-olide + H2O <=> 2-Chloromaleylacetate (R05511, EC 3.1.1.45). Catalysed by carboxymethylenebutenolidase: BP1256, BP2713.
  trans-4-Carboxymethylenebut-2-en-4-olide <=> 2-Maleylacetate. trans-4-Carboxymethylenebut-2-en-4-olide + H2O <=> 2-Maleylacetate (R06838, EC 3.1.1.45). Catalysed by carboxymethylenebutenolidase: BP1256, BP2713.
  2,5-Dichloro-carboxymethylenebut-2-en-4-olide <=> 2,5-Dichloro-4-oxohex-2-enedioate. 2,5-Dichloro-carboxymethylenebut-2-en-4-olide + H2O <=> 2,5-Dichloro-4-oxohex-2-enedioate (R06835, EC 3.1.1.45). Catalysed by carboxymethylenebutenolidase: BP1256, BP2713.
  4-Hydroxyphenacyl alcohol <=> 4-Hydroxybenzoate. 4-Hydroxyphenacyl alcohol + Oxygen <=> 4-Hydroxybenzoate + Formate (R01305, EC 1.13.11.41). Catalysed by 2,4'-dihydroxyacetophenone dioxygenase: BP3664.
  1-Hydroxymethylnaphthalene <=> 1-Naphthaldehyde. 1-Hydroxymethylnaphthalene + NAD+ <=> 1-Naphthaldehyde + NADH + H+ (R06917, EC 1.1.1.1). Catalysed by alcohol dehydrogenase: BP0777, BP2601; S-(hydroxymethyl)glutathione dehydrogenase / alcohol dehydrogenase: adhI.
  (2-Naphthyl)methanol <=> 2-Naphthaldehyde. (2-Naphthyl)methanol + NAD+ <=> 2-Naphthaldehyde + NADH + H+ (R06927, EC 1.1.1.1). Catalysed by alcohol dehydrogenase: BP0777, BP2601; S-(hydroxymethyl)glutathione dehydrogenase / alcohol dehydrogenase: adhI.
  2-Phenylacetamide <=> Phenylacetic acid. 2-Phenylacetamide + H2O <=> Phenylacetic acid + Ammonia (R02540, EC 3.5.1.4). Catalysed by amidase: BP0487, BP0722, BP2039.
  Benzamide <=> Benzoate. Benzamide + H2O <=> Benzoate + Ammonia (R05590, EC 3.5.1.4). Catalysed by amidase: BP0487, BP0722, BP2039.
  Trinitrotoluene <=> 4-Hydroxylamino-2,6-dinitrotoluene. Trinitrotoluene + 2 NADPH + 2 H+ <=> 4-Hydroxylamino-2,6-dinitrotoluene + 2 NADP+ + H2O (R08014, EC 1.-.-.-). Catalysed by N-ethylmaleimide reductase: nemA (BP1940).
  Trinitrotoluene <=> 4-Hydroxylamino-2,6-dinitrotoluene. Trinitrotoluene + 2 NADH + 2 H+ <=> 4-Hydroxylamino-2,6-dinitrotoluene + 2 NAD+ + H2O (R08017, EC 1.-.-.-). Catalysed by N-ethylmaleimide reductase: nemA.
  Trinitrotoluene <=> 2-Hydroxylamino-4,6-dinitrotoluene. Trinitrotoluene + 2 NADH + 2 H+ <=> 2-Hydroxylamino-4,6-dinitrotoluene + 2 NAD+ + H2O (R08042, EC 1.-.-.-). Catalysed by N-ethylmaleimide reductase: nemA.
  Citronellyl-CoA <=> Geranoyl-CoA. Citronellyl-CoA + Acceptor <=> Geranoyl-CoA + Reduced acceptor (R08089, EC 1.3.99.-). Catalysed by citronellyl-CoA dehydrogenase: BP0640.
  5-Fluoromuconolactone <=> 2-Maleylacetate. 5-Fluoromuconolactone + H2O <=> 2-Maleylacetate + Hydrofluoric acid (R08120, EC 3.1.1.45). Catalysed by carboxymethylenebutenolidase: BP1256, BP2713.
  4-Fluoromuconolactone <=> 2-Maleylacetate. 4-Fluoromuconolactone + H2O <=> 2-Maleylacetate + Hydrofluoric acid (R08121, EC 3.1.1.45). Catalysed by carboxymethylenebutenolidase: BP1256, BP2713.
  2,3,5-Trichlorodienelactone <=> 2,3,5-Trichloromaleylacetate. 2,3,5-Trichlorodienelactone + H2O <=> 2,3,5-Trichloromaleylacetate (R09136, EC 3.1.1.45). Catalysed by carboxymethylenebutenolidase: BP1256, BP2713.
  3-Chloro-2-methyldienelactone <=> 3-Chloro-2-methylmaleylacetate. 3-Chloro-2-methyldienelactone + H2O <=> 3-Chloro-2-methylmaleylacetate (R09220, EC 3.1.1.45). Catalysed by carboxymethylenebutenolidase: BP1256, BP2713.
  2-Chloro-5-methyl-cis-dienelactone <=> 2-Chloro-5-methylmaleylacetate. 2-Chloro-5-methyl-cis-dienelactone + H2O <=> 2-Chloro-5-methylmaleylacetate (R09222, EC 3.1.1.45). Catalysed by carboxymethylenebutenolidase: BP1256, BP2713.
  Methanesulfonic acid <=> Sulfite. Methanesulfonic acid + NADH + H+ + Oxygen <=> Formaldehyde + NAD+ + Sulfite + H2O (R09513, EC 1.14.13.111). Catalysed by toluene monooxygenase electron transfer component: BP0066.
  2-Furoyl-CoA <=> S-(5-Hydroxy-2-furoyl)-CoA. 2-Furoyl-CoA + Acceptor + H2O <=> S-(5-Hydroxy-2-furoyl)-CoA + Reduced acceptor (R02987, EC 1.3.99.8). Catalysed by 2-furoyl-CoA dehydrogenase 2Fe-2S iron sulfur subunit: BP0684A.
  3,24-Dioxocholest-4-en-26-oyl-CoA <=> 3-Oxochol-4-en-24-oyl-CoA. 3,24-Dioxocholest-4-en-26-oyl-CoA + CoA <=> 3-Oxochol-4-en-24-oyl-CoA + Propanoyl-CoA (R13467, EC 2.3.1.16). Catalysed by acetyl-CoA acyltransferase: BP0668.
  3,22-Dioxochol-4-en-24-oyl-CoA <=> 3-Oxopregnene-20-carboxyl-CoA. 3,22-Dioxochol-4-en-24-oyl-CoA + CoA <=> 3-Oxopregnene-20-carboxyl-CoA + Acetyl-CoA (R13471, EC 2.3.1.16). Catalysed by acetyl-CoA acyltransferase: BP0668.
  3-[(3aS,4S,5R,7aS)-5-Hydroxy-7a-methyl-1-oxooctahydro-1H-inden-4-yl]-3-oxopropanoyl-CoA <=> (3aS,4S,5R,7aS)-5-Hydroxy-7a-methyl-1-oxooctahydro-1H-indene-4-carboxyl-CoA + Acetyl-CoA. 3-[(3aS,4S,5R,7aS)-5-Hydroxy-7a-methyl-1-oxooctahydro-1H-inden-4-yl]-3-oxopropanoyl-CoA + CoA <=> (3aS,4S,5R,7aS)-5-Hydroxy-7a-methyl-1-oxooctahydro-1H-indene-4-carboxyl-CoA + Acetyl-CoA (R13479, EC 2.3.1.16). Catalysed by acetyl-CoA acyltransferase: BP0668.
  9-Carboxy-6-methyl-3,7-dioxononanoyl-CoA <=> 7-Carboxy-4-methyl-5-oxoheptanoyl-CoA. 9-Carboxy-6-methyl-3,7-dioxononanoyl-CoA + CoA <=> 7-Carboxy-4-methyl-5-oxoheptanoyl-CoA + Acetyl-CoA (R13483, EC 2.3.1.16). Catalysed by acetyl-CoA acyltransferase: BP0668.

Other genes on the map
  fdx (BP1804): ferredoxin, 2Fe-2S [K04755]
  BP2095: putative ferredoxin [K04755]
  BP0145: enoyl-CoA hydratase [K28232; EC 4.2.1.-]

The pathway described above: Microbial metabolism in diverse environments - Bordetella pertussis Tohama I
KEGG pathway bpe01120

Modules complete in this genome
  Pentose phosphate pathway, non-oxidative phase, fructose-6P => ribose-5P (M00007)
  Phosphate acetyltransferase-acetate kinase pathway, acetyl-CoA => acetate (M00579)
  CAM (Crassulacean acid metabolism), dark (M00168)
  Methylcitrate cycle (M00982)

Related pathways
  Glycolysis / Gluconeogenesis; Citrate cycle (TCA cycle); Pentose phosphate pathway; Fructose and mannose metabolism; Ascorbate and aldarate metabolism; Purine metabolism; Glycine, serine and threonine metabolism; Lysine biosynthesis; Lysine degradation; Tyrosine metabolism; Phenylalanine metabolism; Chlorocyclohexane and chlorobenzene degradation; Benzoate degradation; Fluorobenzoate degradation; Inositol phosphate metabolism; Pyruvate metabolism; Toluene degradation; Polycyclic aromatic hydrocarbon degradation; Chloroalkane and chloroalkene degradation; Naphthalene degradation; Aminobenzoate degradation; Glyoxylate and dicarboxylate metabolism; Nitrotoluene degradation; Styrene degradation; Methane metabolism; Carbon fixation by Calvin cycle; Other carbon fixation pathways; Vitamin B6 metabolism; Nicotinate and nicotinamide metabolism; Pinene, camphor and geraniol degradation; Nitrogen metabolism; Sulfur metabolism; Caprolactam degradation
